Threonine and Lysine Metabolism in Paraclostridium bifermentans ATCC 638
Subsystem of EMBL GEMs Paraclostridium bifermentans ATCC 638, a genome-scale metabolic model of Paraclostridium bifermentans ATCC 638. It holds 11 reactions and 11 genes.
The model file names no subsystems; reactions are grouped by the subsystem or pathway that their identifiers have in BiGG, VMH, KEGG or MetaCyc, so a group may be only a fragment of its pathway.

1. Aspartate kinase, EC 2.7.2.4
   L-Aspartate + ATP <=> 4-Phospho-L-aspartate + ADP  (cytosol)
   Genes: dapG [WP_021428850_1]

2. Aspartate-semialdehyde dehydrogenase, EC 1.2.1.11
   L-Aspartate 4-semialdehyde + NADP+ + Phosphate <=> 4-Phospho-L-aspartate + H+ + NADPH  (cytosol)
   Genes: KXZ80_RS04770 [WP_021432315_1]

3. Homoserine dehydrogenase (NADPH), EC 1.1.1.3
   L-Homoserine + NADP+ <=> L-Aspartate 4-semialdehyde + H+ + NADPH  (cytosol)

4. Dihydrodipicolinate synthase
   L-Aspartate 4-semialdehyde + Pyruvate => 2,3-Dihydrodipicolinate + H+ + 2 H2O  (cytosol)
   Genes: dapA [WP_021430862_1]

5. Dihydrodipicolinate reductase (NADPH), EC 1.3.1.26
   2,3-Dihydrodipicolinate + H+ + NADPH => NADP+ + 2,3,4,5-Tetrahydrodipicolinate  (cytosol)
   Genes: dapB [WP_021432316_1]

6. Tetrahydrodipicolinate succinylase, EC 2.3.1.117
   H2O + Succinyl-CoA + 2,3,4,5-Tetrahydrodipicolinate => CoA + N-Succinyl-2-L-amino-6-oxoheptanedioate  (cytosol)
   Genes: dapD [WP_021430864_1]

7. Succinyldiaminopimelate transaminase, EC 2.6.1.17
   2-Oxoglutarate + N-Succinyl-LL-2,6-diaminoheptanedioate <=> L-Glutamate + N-Succinyl-2-L-amino-6-oxoheptanedioate  (cytosol)
   Genes: KXZ80_RS13805 [WP_021431757_1]

8. Succinyl-diaminopimelate desuccinylase, EC 3.5.1.18
   H2O + N-Succinyl-LL-2,6-diaminoheptanedioate => LL-2,6-Diaminoheptanedioate + Succinate  (cytosol)
   Genes: KXZ80_RS05545 [WP_021432463_1] or KXZ80_RS02055 [WP_021434054_1]

9. Diaminopimelate epimerase, EC 5.1.1.7
   LL-2,6-Diaminoheptanedioate <=> Meso-2,6-Diaminoheptanedioate  (cytosol)
   Genes: dapF [WP_021433850_1]

10. Diaminopimelate decarboxylase, EC 4.1.1.20
   Meso-2,6-Diaminoheptanedioate + H+ => CO2 + L-Lysine  (cytosol)
   Genes: lysA [WP_021433180_1]

11. Lysine decarboxylase, EC 4.1.1.18
   H+ + L-Lysine => 1,5-Diaminopentane + CO2  (cytosol)
   Genes: KXZ80_RS04585 [WP_021432281_1]